Organism: Escherichia coli
Category: Metabolic

Description
Phospholipids are membrane components in E. coli. The major phospholipids of E. coli are phosphatidylethanolamine, phosphatidylglycerol and cardiolipin. All phospholipids contain sn-glycerol-3-phosphate esterified with fatty acids at the sn-1 and sn-2 positions. The reaction starts from a glycerone phosphate (dihydroxyacetone phosphate) produced in glycolysis. The glycerone phosphate is transformed to a sn-glycerol 3-phosphate (glycerol 3 phosphate) by NADPH driven glycerol-3-phosphate dehydrogenase. Sn-glycerol 3-phosphate is transformed to a 1-acyl-sn-glycerol 3-phosphate(1-oleyl-2-lyso-phosphatidate , 1-palmitoylglycerol 3-phosphate , 1-stearoyl-sn-glycerol 3-phosphate). This can be achieve by a sn-glycerol-3-phosphate 1-0-acyltransferase that interacts either with a long-chain acyl-CoA or with an acyl-[acp]. The 1-acyl-sn-glycerol 3-phosphate is transformed into a 1,2-diacyl-sn-glycerol 3-phosphate through a 1-acylglycerol-3-phosphate O-acyltransferase. This compound is then converted into a CPD-diacylglycerol through a CTP (phosphatidate cytididyltransferase. CPD-diacylglycerol can be transformed either to a L-1-phosphatidylserine or a L-1-phosphatidylglycerol-phosphate through a phosphatidylserine synthase or a phosphatidylglycerophosphate synthase respectively. The L-1-phosphatidylserine transforms into L-1-phosphatidylethanolamine through a phosphatidylserine decarboxylase, o the other hand L-1-phosphatidylglycerol-phosphate gets transformed into a L-1-phosphatidyl-glycerol through a phosphatidylglycerophosphatase. These 2 products combines produce a cardiolipin and a ethanolamine. The L-1 phosphatidyl-glycerol can also interact with cardiolipin synthase resulting in a glycerol and a cardiolipin.

References
PMID 26443744

Pathway: Phospholipid Biosynthesis CL(15:1(9Z)/15:1(11Z)/18:1(9Z)/22:0) (PW761409)